Alternate Carbon and Nitrogen source, Dipeptide Metabolism in an organism or community that the file does not name
Subsystem of SRR9219989.asm1 (Gibbons-Lab/2021_microbiome_course_data), a genome-scale metabolic model of an organism or community that the file does not name. It holds 14 reactions and 2 genes.
The model file names no subsystems; reactions are grouped by the subsystem or pathway that their identifiers have in BiGG, VMH, KEGG or MetaCyc, so a group may be only a fragment of its pathway.

- 5-Amino-2-oxopentanoate ⇌ 1-Pyrroline-2-carboxylate + H2O + H+ in the cytosol. 1 Pyrroline 2 carboxylate cyclation, spontaneous (no gene).
- L alaninylhistidine + H2O → L-Alanine + L-Histidine in the cytosol. Aminopeptidase  Ala His, encoded by k141_61_128 or k141_98_66.
- L alaninylleucine + H2O → L-Alanine + L-Leucine in the cytosol. Aminopeptidase  Ala Leu, encoded by k141_61_128 or k141_98_66.
- H2O + Leucylleucine ⇌ 2 L-Leucine in the cytosol. Hydrolysis of Leucylleucine in the small intestine for cellular uptake (EC 3.4.13), encoded by k141_61_128 or k141_98_66.
- L alaninylthreonine + H2O → L-Alanine + L-Threonine in the cytosol. Aminopeptidase  Ala Thr, encoded by k141_61_128 or k141_98_66.
- L alaninyltryptophan + H2O → L-Alanine + L-Tryptophan in the cytosol. Aminopeptidase  Ala Trp, encoded by k141_61_128 or k141_98_66.
- L glycinylglutamine + H2O → L-Glutamine + Glycine in the cytosol. Aminopeptidase  Gly Gln, encoded by k141_61_128 or k141_98_66.
- L glycinylglutamate + H2O → L-Glutamate + Glycine in the cytosol. Aminopeptidase  Gly Glu, encoded by k141_61_128 or k141_98_66.
- L Glycinylmethionine + H2O → Glycine + L-Methionine in the cytosol. Aminopeptidase  Gly Met, encoded by k141_61_128 or k141_98_66.
- L glycinylserine + H2O → Glycine + L-Serine in the cytosol. Aminopeptidase  Gly Ser, encoded by k141_61_128 or k141_98_66.
- H2O + L histidinylglycine → Glycine + L-Histidine in the cytosol. Aminopeptidase  His Gly, encoded by k141_61_128 or k141_98_66.
- H2O + L histidinylhistidine → 2 L-Histidine in the cytosol. Aminopeptidase  His His, encoded by k141_61_128 or k141_98_66.
- Glycylglycine + H2O → 2 Glycine in the cytosol. Hydrolysis of glycylycine for uptake, encoded by k141_61_128 or k141_98_66.
- Glycylphenylalanine + H2O → Glycine + L-Phenylalanine in the cytosol. Hydrolysis of glycylphenylalanine (EC 3.4.11.2), encoded by k141_61_128 or k141_98_66.